One subsystem of KBase model GCF_000020365.1, a genome-scale metabolic model of Desulforapulum autotrophicum HRM2: 21 reactions and 26 genes.
The model file names no subsystems; reactions are grouped by the subsystem or pathway that their identifiers have in BiGG, VMH, KEGG or MetaCyc, so a group may be only a fragment of its pathway.

- ATP + L-Aspartate <-> ADP + 4-Phospho-L-aspartate in the cytosol. ATP:L-aspartate 4-phosphotransferase (EC 2.7.2.4), encoded by HRM2_RS22595 and HRM2_RS17720. KEGG R00480.
- NADPH + H+ + 4-Phospho-L-aspartate -> NADP + Phosphate + L-Aspartate4-semialdehyde in the cytosol. L-Aspartate-4-semialdehyde:NADP+ oxidoreductase (phosphorylating) (EC 1.2.1.11), encoded by HRM2_RS14430. KEGG R02291.
- NAD + L-Homoserine <-> NADH + H+ + L-Aspartate4-semialdehyde in the cytosol. L-Homoserine:NAD+ oxidoreductase (EC 1.1.1.3), encoded by HRM2_RS06740. KEGG R01773.
- NADP + L-Homoserine <-> NADPH + H+ + L-Aspartate4-semialdehyde in the cytosol. L-Homoserine:NADP+ oxidoreductase (EC 1.1.1.3), encoded by HRM2_RS06740. KEGG R01775.
- ATP + Glycerate <-> ADP + H+ + 3-Phosphoglycerate in the cytosol. ATP:(R)-glycerate 3-phosphotransferase (EC 2.7.1.31), encoded by HRM2_RS20040. KEGG R01514.
- NAD + 3-Phosphoglycerate <-> NADH + H+ + 3-Phosphonooxypyruvate in the cytosol. 3-Phospho-D-glycerate:NAD+ 2-oxidoreductase (EC 1.1.1.95), encoded by HRM2_RS23600 and HRM2_RS17545. KEGG R01513.
- 2-Oxoglutarate + phosphoserine <-> L-Glutamate + 3-Phosphonooxypyruvate in the cytosol. 3-Phosphoserine:2-oxoglutarate aminotransferase (EC 2.6.1.52), encoded by HRM2_RS17540. KEGG R04173.
- NADP + Glycerate <-> NADPH + H+ + Hydroxypyruvate in the cytosol. D-Glycerate:NADP+ 2-oxidoreductase (EC 1.1.1.79, 1.1.1.81), encoded by HRM2_RS10065. KEGG R01392.
- Pyruvate + L-Serine <-> L-Alanine + Hydroxypyruvate in the cytosol. L-Serine:pyruvate aminotransferase (EC 2.6.1.51), encoded by HRM2_RS04015. KEGG R00585.
- NAD + Glycerate <-> NADH + H+ + Hydroxypyruvate in the cytosol. D-Glycerate:NAD+ 2-oxidoreductase (EC 1.1.1.26, 1.1.1.29, 1.1.1.81), encoded by HRM2_RS10065. KEGG R01388.
- ATP + L-Homoserine <-> ADP + H+ + O-Phospho-L-homoserine in the cytosol. ATP:L-homoserine O-phosphotransferase (EC 2.7.1.39), encoded by HRM2_RS06735. KEGG R01771.
- H2O + O-Phospho-L-homoserine -> Phosphate + L-Threonine in the cytosol. O-phospho-L-homoserine phosphate-lyase (adding water;L-threonine-forming) (EC 4.2.3.1, 4.2.99.2), encoded by HRM2_RS05460. KEGG R01466.
- NAD + L-Threonine <-> NADH + H+ + L-2-Amino-acetoacetate in the cytosol. L-Threonine:NAD+ oxidoreductase (EC 1.1.1.103), encoded by HRM2_RS19170. KEGG R01465.
- Acetyl-CoA + Glycine <-> CoA + L-2-Amino-acetoacetate in the cytosol. Acetyl-CoA:glycine C-acetyltransferase (EC 2.3.1.29), encoded by HRM2_RS04440. KEGG R00371.
- L-Threonine <-> Glycine + Acetaldehyde in the cytosol. L-threonine acetaldehyde-lyase (glycine-forming) (EC 4.1.2.5), encoded by HRM2_RS06180. KEGG R00751.
- H2O + Glycine + 5-10-Methylenetetrahydrofolate <-> L-Serine + Tetrahydrofolate in the cytosol. 5,10-Methylenetetrahydrofolate:glycine hydroxymethyltransferase (EC 2.1.2.1), encoded by HRM2_RS15455. KEGG R00945.
- L-Serine + Indoleglycerol phosphate -> H2O + L-Tryptophan + Glyceraldehyde3-phosphate in the cytosol. L-serine hydro-lyase [adding 1-C-(indol-3-yl)glycerol 3-phosphate; L-tryptophan and glyceraldehyde-3-phosphate-forming] (EC 4.2.1.20), encoded by HRM2_RS16505 and HRM2_RS16500. KEGG R02722.
- Tetrahydrofolate + S-Aminomethyldihydrolipoylprotein -> NH3 + 5-10-Methylenetetrahydrofolate + Dihydrolipolprotein in the cytosol. S-aminomethyldihydrolipoylprotein:(6S)-tetrahydrofolate aminomethyltransferase (ammonia-forming) (EC 2.1.2.10), encoded by HRM2_RS23120 and HRM2_RS12425 and HRM2_RS12430. KEGG R04125.
- NAD + Dihydrolipolprotein <-> NADH + H+ + Lipoylprotein in the cytosol. dihydrolipoylprotein:NAD+ oxidoreductase (EC 1.8.1.4), encoded by (HRM2_RS21385 and HRM2_RS03550) or (HRM2_RS23120 and HRM2_RS12425) or (HRM2_RS23120 and HRM2_RS12425 and HRM2_RS12420 and HRM2_RS12415). KEGG R03815.
- Glycine + H+ + Lipoylprotein -> CO2 + S-Aminomethyldihydrolipoylprotein in the cytosol. glycine:lipoylprotein oxidoreductase (decarboxylating and acceptor-aminomethylating) (EC 1.4.4.2), encoded by HRM2_RS12415 or HRM2_RS12420. KEGG R03425.
- H2O + phosphoserine -> Phosphate + L-Serine in the cytosol. O-phospho-L-serine phosphohydrolase (EC 3.1.3.3), encoded by HRM2_RS20820 and HRM2_RS06735. KEGG R00582.

Subsystem: Glycine, serine and threonine metabolism